KBase model GCF_000020545.1: Fatty acid elongation
Organism: Chlorobium phaeobacteroides BS1
5 reactions and 1 gene.
The model file names no subsystems; reactions are grouped by the subsystem or pathway that their identifiers have in BiGG, VMH, KEGG or MetaCyc, so a group may be only a fragment of its pathway.

1. (S)-Hydroxydecanoyl-CoA hydro-lyase (rxn03245_c0), EC 4.2.1.17, 4.2.1.74
   (S)-Hydroxydecanoyl-CoA ⇌ H2O + (2E)-Decenoyl-CoA  (cytosol)
   Genes: CPHAMN1_RS10510
   KEGG R04744

2. (S)-3-Hydroxydodecanoyl-CoA hydro-lyase (rxn02911_c0), EC 4.2.1.17, 4.2.1.74
   (S)-3-Hydroxydodecanoyl-CoA ⇌ H2O + (2E)-Dodecenoyl-CoA  (cytosol)
   Genes: CPHAMN1_RS10510
   KEGG R04170

3. (S)-3-Hydroxyhexadecanoyl-CoA hydro-lyase (rxn03240_c0), EC 4.2.1.17, 4.2.1.74
   (S)-3-Hydroxyhexadecanoyl-CoA ⇌ H2O + (2E)-Hexadecenoyl-CoA  (cytosol)
   Genes: CPHAMN1_RS10510
   KEGG R04738

4. (S)-Hydroxyoctanoyl-CoA hydro-lyase (rxn03247_c0), EC 4.2.1.17, 4.2.1.74
   (S)-Hydroxyoctanoyl-CoA ⇌ H2O + (2E)-Octenoyl-CoA  (cytosol)
   Genes: CPHAMN1_RS10510
   KEGG R04746

5. (S)-3-Hydroxytetradecanoyl-CoA hydro-lyase (rxn03241_c0), EC 4.2.1.17, 4.2.1.74
   (S)-3-Hydroxytetradecanoyl-CoA ⇌ H2O + (2E)-Tetradecenoyl-CoA  (cytosol)
   Genes: CPHAMN1_RS10510
   KEGG R04740